One subsystem of EMBL GEMs Burkholderia cepacia ATCC 25416 UCB 717, a genome-scale metabolic model of Burkholderia cepacia ATCC 25416 UCB 717: 3 reactions and 3 genes.
The model file names no subsystems; reactions are grouped by the subsystem or pathway that their identifiers have in BiGG, VMH, KEGG or MetaCyc, so a group may be only a fragment of its pathway.

1. Pyruvate carboxylase, EC 6.4.1.1
   ATP + Bicarbonate + Pyruvate → ADP + H+ + Oxaloacetate + Phosphate  (cytosol)
   Genes: WP_027788992.1

2. Pyruvate dehydrogenase (dihydrolipoamide dehydrogenase) reversible, EC 1.8.1.4
   NAD+ + Dihydrolipoamide → H+ + NADH + Lipoamide  (cytosol)
   Genes: WP_027787680.1

3. Oxoglutarate dehydrogenase (lipoamide), EC 1.2.4.2
   2-Oxoglutarate + H+ + Lipoamide ⇌ CO2 + S Succinyldihydrolipoamide  (cytosol)
   Genes: BURCE16_RS07600

Genes: BURCE16_RS07600, WP_027788992.1, WP_027787680.1

Subsystem: TCA cycle